MJR8396C (wtscott31/megasphaera-mjr8396c-gem): L-tyrosine degradation I
Organism: an organism or community that the file does not name
13 reactions and 5 genes.

reaction | equation | compartment | EC | gene rule | PMID
4-fumarylacetoacetate fumarylhydrolase | H2O + Fumarylacetoacetate -> H+ + Fumarate + Acetoacetate | cytosol | 3.7.1.2 | KQ958176_1_71 | -
methionine aminotransferase | L-Tyrosine + 4-methylthio 2-oxobutyrate <-> L-Methionine + p-hydroxyphenylpyruvate | cytosol | 2.6.1.1, 2.6.1.57, 2.6.1.5, 2.6.1.27 | KQ958192_1_23 or KQ958201_1_49 or KQ958203_1_5 or KQ958206_1_50 | -
2-keto-4-methylthiobutyrate transamination | L-Glutamate + 4-methylthio 2-oxobutyrate <-> 2-Oxoglutarate + L-Methionine | cytosol | 2.6.1.1, 2.6.1.57, 2.6.1.27 | KQ958192_1_23 or KQ958201_1_49 or KQ958203_1_5 or KQ958206_1_50 | -
L-Aspartate:2-oxoglutarate aminotransferase | 2-Oxoglutarate + L-Aspartate <-> L-Glutamate + Oxaloacetate | cytosol | 2.6.1.1, 2.6.1.57, 2.6.1.27 | KQ958192_1_23 or KQ958201_1_49 or KQ958203_1_5 or KQ958206_1_50 | -
L-Tryptophan:2-oxoglutarate aminotransferase | 2-Oxoglutarate + L-Tryptophan <-> L-Glutamate + Indolepyruvate | cytosol | 2.6.1.1, 2.6.1.57, 2.6.1.27 | KQ958192_1_23 or KQ958201_1_49 or KQ958203_1_5 or KQ958206_1_50 | -
L-Phenylalanine:2-oxoglutarate aminotransferase | 2-Oxoglutarate + L-Phenylalanine <-> L-Glutamate + Phenylpyruvate | cytosol | 2.6.1.1, 2.6.1.57, 2.6.1.27 | KQ958192_1_23 or KQ958201_1_49 or KQ958203_1_5 or KQ958206_1_50 | -
L-Tyrosine:2-oxoglutarate aminotransferase | 2-Oxoglutarate + L-Tyrosine <-> L-Glutamate + p-hydroxyphenylpyruvate | cytosol | 2.6.1.1, 2.6.1.57, 2.6.1.27 | KQ958192_1_23 or KQ958201_1_49 or KQ958203_1_5 or KQ958206_1_50 | -
L-Cysteine:2-oxoglutarate aminotransferase | 2-Oxoglutarate + L-Cysteine <-> L-Glutamate + Mercaptopyruvate | cytosol | 2.6.1.1, 2.6.1.57, 2.6.1.27 | KQ958192_1_23 or KQ958201_1_49 or KQ958203_1_5 or KQ958206_1_50 | -
L-Cysteate:2-oxoglutarate aminotransferase | 2-Oxoglutarate + L-Cysteate <-> L-Glutamate + 3-Sulfopyruvate | cytosol | 2.6.1.1, 2.6.1.57, 2.6.1.27 | KQ958192_1_23 or KQ958201_1_49 or KQ958203_1_5 or KQ958206_1_50 | -
3-Sulfino-L-alanine:2-oxoglutarate aminotransferase | 2-Oxoglutarate + 3-Sulfinoalanine <-> L-Glutamate + 3-Sulfinopyruvate | cytosol | 2.6.1.1, 2.6.1.57, 2.6.1.27 | KQ958192_1_23 or KQ958201_1_49 or KQ958203_1_5 or KQ958206_1_50 | -
5-Hydroxy-L-tryptophan:2-oxoglutarate aminotransferase | 2-Oxoglutarate + 5-Hydroxy-L-tryptophan <-> L-Glutamate + 5-Hydroxyindolepyruvate | cytosol | 2.6.1.1, 2.6.1.57, 2.6.1.27 | KQ958192_1_23 or KQ958201_1_49 or KQ958203_1_5 or KQ958206_1_50 | -
L-erythro-4-Hydroxyglutamate:2-oxoglutarate aminotransferase | 2-Oxoglutarate + (2S,4R)-2-amino-4-hydroxypentanedioate <-> L-Glutamate + (2R)-2-hydroxy-4-oxopentanedioate | cytosol | 2.6.1.1, 2.6.1.57, 2.6.1.27 | KQ958192_1_23 or KQ958201_1_49 or KQ958203_1_5 or KQ958206_1_50 | -
L-arogenate:2-oxoglutarate aminotransferase | Oxaloacetate + Pretyrosine <-> L-Aspartate + Prephenate | cytosol | 2.6.1.1, 2.6.1.57, 2.6.1.27 | KQ958192_1_23 or KQ958201_1_49 or KQ958203_1_5 or KQ958206_1_50 | -

Genes: KQ958192_1_23, KQ958201_1_49, KQ958203_1_5, KQ958206_1_50, KQ958176_1_71